Tyrosine metabolism in an organism or community that the file does not name
Subsystem of BF_RA_Cellulose (itsamit/BovineGut), a genome-scale metabolic model of an organism or community that the file does not name. It holds 4 reactions and 5 genes.
The model file names no subsystems; reactions are grouped by the subsystem or pathway that their identifiers have in BiGG, VMH, KEGG or MetaCyc, so a group may be only a fragment of its pathway.

1. 3,4-Dihydroxyphenylethyleneglycol:NAD+ oxidoreductase, EC 1.1.1.1
   3,4-Dihydroxyphenylethyleneglycol + NAD <=> 3,4-Dihydroxymandelaldehyde + NADH + H+  (c0ra)
   Genes: fig|6666666.1104744.peg.3680 or fig|6666666.1104744.peg.3371 or fig|6666666.1104744.peg.3437

2. L-tyrosine phenol-lyase (deaminating; pyruvate-forming), EC 4.1.99.2
   H2O + L-Tyrosine => NH3 + Pyruvate + Phenol  (c0ra)

3. 3,4-Dihydroxyphenylethyleneglycol:NAD+ oxidoreductase, EC 1.1.1.1
   3,4-Dihydroxyphenylethyleneglycol + NAD <=> 3,4-Dihydroxymandelaldehyde + NADH + H+  (c0bf)
   Genes: fig|6666666.1032887.peg.578 or fig|6666666.1032887.peg.3597

4. L tyrosine phenol lyase deaminating pyruvate forming, EC 4.1.99.2
   H2O + L-Tyrosine => NH3 + Pyruvate + Phenol  (c0bf)
   Genes: unknown gene

Genes: fig|6666666.1104744.peg.3680, fig|6666666.1104744.peg.3371, fig|6666666.1104744.peg.3437, fig|6666666.1032887.peg.578, fig|6666666.1032887.peg.3597